Nicotinate and nicotinamide metabolism in an organism or community that the file does not name
Subsystem of SRR9220304.asm1 (Gibbons-Lab/2021_microbiome_course_data), a genome-scale metabolic model of an organism or community that the file does not name. It holds 3 reactions and 2 genes.
The model file names no subsystems; reactions are grouped by the subsystem or pathway that their identifiers have in BiGG, VMH, KEGG or MetaCyc, so a group may be only a fragment of its pathway.

1. L-aspartate oxidase, EC 1.4.1.21
   L-Aspartate + NAD+ → 2 H+ + Iminoaspartate + NADH  (cytosol)
   Genes: k141_27_11

2. L-aspartate oxidase, EC 1.4.1.21
   L-Aspartate + NADP+ → 2 H+ + Iminoaspartate + NADPH  (cytosol)
   Genes: k141_27_11

3. NAPRTase (rev), EC 2.4.2.11
   H+ + Nicotinate + 5-Phospho-alpha-D-ribose 1-diphosphate ⇌ Nicotinate D-ribonucleotide + Diphosphate  (cytosol)
   Genes: k141_46_142